One subsystem of filtered-Reactions.tbl (DriesClose/Validation-PaRMMoSaHN), a genome-scale metabolic model of an organism or community that the file does not name: 57 reactions and 1 gene.

- H2O + NADP + 2,5-Dioxopentanoate <=> 2 H+ + 2-Oxoglutarate + NADPH in the cytosol. 2,5-dioxopentanoate:NADP+ 5-oxidoreductase (EC 1.2.1.3, 1.1.1.70), encoded by EGBHEG_12345.
- H2O + NAD + Acetaldehyde => 2 H+ + NADH + Acetate in the cytosol. Acetaldehyde:NAD+ oxidoreductase (EC 1.2.1.3, 1.1.1.70), encoded by EGBHEG_12345.
- 2 H+ + NADH + beta-Alanine <=> H2O + NAD + 3-Aminopropanal in the cytosol. 3-aminopropanal:NAD+ oxidoreductase (EC 1.2.1.3, 1.1.1.70), encoded by EGBHEG_12345.
- ATP + CoA + Butyrate => PPi + H+ + AMP + Butyryl-CoA in the cytosol. Butanoate:CoA ligase (AMP-forming) (EC 6.2.1.3), no gene assigned.
- ATP + CoA + Palmitate => PPi + H+ + AMP + Palmitoyl-CoA in the cytosol. Palmitate:CoA ligase (AMP-forming) (EC 6.2.1.3), no gene assigned.
- H2O + NAD + D-Glyceraldehyde => 2 H+ + NADH + Glycerate in the cytosol. D-Glyceraldehyde:NAD+ oxidoreductase (EC 1.2.1.3, 1.1.1.70), encoded by EGBHEG_12345.
- H2O + NADP + 4-Aminobutanal => 2 H+ + NADPH + GABA in the cytosol. 4-Aminobutyraldehyde:NAD+ oxidoreductase (EC 1.2.1.3, 1.1.1.70), encoded by EGBHEG_12345.
- H2O + NAD + 4-Aminobutanal => 2 H+ + NADH + GABA in the cytosol. 4-aminobutanal:NAD+ 1-oxidoreductase (EC 1.2.1.3, 1.1.1.70), encoded by EGBHEG_12345.
- H2O + NAD + Indoleacetaldehyde <=> 2 H+ + NADH + Indoleacetate in the cytosol. Indole-3-acetaldehyde:NAD+ oxidoreductase (EC 1.2.1.3, 1.1.1.70), encoded by EGBHEG_12345.
- H2O + NAD + 2-Propyn-1-al <=> 2 H+ + NADH + Propynoate in the cytosol. 2-Propyn-1-al:NAD+ oxidoreductase (EC 1.2.1.3, 1.1.1.70), encoded by EGBHEG_12345.
- 2 H2O + NAD + Glucurone => 3 H+ + NADH + D-Glucarate in the cytosol. D-Glucuronolactone:NAD+ oxidoreductase (EC 1.2.1.3, 1.1.1.70), encoded by EGBHEG_12345.
- H2O + NAD + 4-Trimethylammoniobutanal <=> 2 H+ + NADH + gamma-butyrobetaine in the cytosol. 4-Trimethylammoniobutanal:NAD+ 1-oxidoreductase (EC 1.2.1.3, 1.1.1.70), encoded by EGBHEG_12345.
- H2O + NAD + Protocatechuatealdehyde <=> 2 H+ + NADH + Homoprotocatechuate in the cytosol. 3,4-Dihydroxyphenylacetaldehyde:NAD+ oxidoreductase (EC 1.2.1.3, 1.1.1.70), encoded by EGBHEG_12345.
- H2O + NAD + 3-Oxo-2-methylpropanoate <=> 2 H+ + NADH + Methylmalonate in the cytosol. (S)-Methylmalonate semialdehyde:NAD+ oxidoreductase (EC 1.2.1.3, 1.1.1.70), encoded by EGBHEG_12345.
- H2O + NAD + Imidazole acetaldehyde <=> 2 H+ + NADH + 4-Imidazoleacetate in the cytosol. Imidazole acetaldehyde:NAD+ oxidoreductase (EC 1.2.1.3, 1.1.1.70), encoded by EGBHEG_12345.
- H2O + NAD + 3alpha,7alpha-Dihydroxy-5beta-cholestan-26-al <=> 2 H+ + NADH + 3alpha,7alpha-Dihydroxy-5beta-cholestanate in the cytosol. 3alpha,7alpha-Dihydroxy-5beta-cholestan-26-al:NAD+ oxidoreductase (EC 1.2.1.3, 1.1.1.70), encoded by EGBHEG_12345.
- H2O + NAD + 3,4-Dihydroxymandelaldehyde <=> 2 H+ + NADH + Dihydroxymandelic acid in the cytosol. 3,4-Dihydroxymandelaldehyde:NAD+ oxidoreductase (EC 1.2.1.3, 1.1.1.70), encoded by EGBHEG_12345.
- H2O + NAD + 3-Methoxy-4-hydroxyphenylglycolaldehyde <=> 2 H+ + NADH + Vanillylmandelic acid in the cytosol. 3-Methoxy-4-hydroxyphenylglycolaldehyde:NAD+ oxidoreductase (EC 1.2.1.3, 1.1.1.70), encoded by EGBHEG_12345.
- H2O + NAD + 5-Hydroxyindoleacetaldehyde <=> 2 H+ + NADH + 5-Hydroxyindoleacetate in the cytosol. 5-Hydroxyindoleacetaldehyde:NAD+ oxidoreductase (EC 1.2.1.3, 1.1.1.70), encoded by EGBHEG_12345.
- H2O + NAD + N4-Acetylaminobutanal <=> 2 H+ + NADH + 4-Acetamidobutanoate in the cytosol. N4-Acetylaminobutanal:NAD+ oxidoreductase (EC 1.2.1.3, 1.1.1.70), encoded by EGBHEG_12345.
- H2O + NAD + 2-Chloroethanal <=> 2 H+ + NADH + Chloroacetic acid in the cytosol. Chloroacetaldehyde:NAD+ oxidoreductase (EC 1.2.1.3, 1.1.1.70), encoded by EGBHEG_12345.
- H2O + NAD + Perillaldehyde <=> 2 H+ + NADH + Perillic acid in the cytosol. Aldehyde:NAD+ oxidoreductase (EC 1.2.1.3, 1.1.1.70), encoded by EGBHEG_12345.
- ATP + CoA + fa1 => PPi + AMP + fa1coa in the cytosol. FACOAL140(ISO) (EC 6.2.1.3), no gene assigned.
- ATP + CoA + fa4 => PPi + AMP + fa4coa in the cytosol. FACOAL150(anteiso) (EC 6.2.1.3), no gene assigned.
- ATP + CoA + fa3 => PPi + AMP + fa3coa in the cytosol. FACOAL150(ISO) (EC 6.2.1.3), no gene assigned.
- ATP + CoA + fa6 => PPi + AMP + fa6coa in the cytosol. FACOAL160(ISO) (EC 6.2.1.3), no gene assigned.
- ATP + CoA + fa12 => PPi + AMP + fa12coa in the cytosol. FACOAL170(anteiso) (EC 6.2.1.3), no gene assigned.
- ATP + CoA + fa11 => PPi + AMP + fa11coa in the cytosol. FACOAL170(ISO) (EC 6.2.1.3), no gene assigned.
- ATP + CoA + Myristic acid => PPi + H+ + AMP + Myristoyl-CoA in the cytosol. acyl-coenzyme A ligase (EC 6.2.1.3), no gene assigned.
- ATP [cytosol] + CoA [cytosol] + H+ [extracellular space] + Decanoate [extracellular space] => PPi [cytosol] + 2 H+ [cytosol] + AMP [cytosol] + Decanoyl-CoA [cytosol]. fatty-acid-CoA ligase (decanoate transport via vectoral Co-A coupling) (EC 6.2.1.3), no gene assigned.
- ATP [cytosol] + CoA [cytosol] + H+ [extracellular space] + ddca [extracellular space] => PPi [cytosol] + 2 H+ [cytosol] + AMP [cytosol] + Lauroyl-CoA [cytosol]. fatty-acid-CoA ligase (dodecanoate transport via vectoral Co-A coupling) (EC 6.2.1.3), no gene assigned.
- ATP [cytosol] + CoA [cytosol] + H+ [extracellular space] + Myristic acid [extracellular space] => PPi [cytosol] + 2 H+ [cytosol] + AMP [cytosol] + Myristoyl-CoA [cytosol]. fatty-acid-CoA ligase (tetradecanoate transport via vectoral Co-A coupling) (EC 6.2.1.3), no gene assigned.
- ATP [cytosol] + CoA [cytosol] + H+ [extracellular space] + tetradecenoate [extracellular space] => PPi [cytosol] + H+ [cytosol] + AMP [cytosol] + Tetradecenoyl-CoA [cytosol]. fatty-acid-CoA ligase (tetradecenoate transport via vectoral Co-A coupling) (EC 6.2.1.3), no gene assigned.
- ATP [cytosol] + CoA [cytosol] + H+ [extracellular space] + Palmitate [extracellular space] => PPi [cytosol] + 2 H+ [cytosol] + AMP [cytosol] + Palmitoyl-CoA [cytosol]. fatty-acid-CoA ligase (hexadecanoate transport via vectoral Co-A coupling) (EC 6.2.1.3), no gene assigned.
- ATP [cytosol] + CoA [cytosol] + H+ [extracellular space] + hexadecenoate [extracellular space] => PPi [cytosol] + H+ [cytosol] + AMP [cytosol] + Hexadecenoyl-CoA [cytosol]. fatty-acid-CoA ligase (hexadecenoate transport via vectoral Co-A coupling) (EC 6.2.1.3), no gene assigned.
- ATP [cytosol] + CoA [cytosol] + H+ [extracellular space] + ocdca [extracellular space] => PPi [cytosol] + 2 H+ [cytosol] + AMP [cytosol] + strcoa [cytosol]. fatty-acid-CoA ligase (octadecanoate transport via vectoral Co-A coupling) (EC 6.2.1.3), no gene assigned.
- ATP [cytosol] + CoA [cytosol] + H+ [extracellular space] + octadecenoate [extracellular space] => PPi [cytosol] + H+ [cytosol] + AMP [cytosol] + Octadecenoyl-CoA [cytosol]. fatty-acid-CoA ligase (octadecenoate transport via vectoral Co-A coupling) (EC 6.2.1.3), no gene assigned.
- ATP [cytosol] + CoA [cytosol] + H+ [extracellular space] + Hexanoate [extracellular space] => PPi [cytosol] + 2 H+ [cytosol] + AMP [cytosol] + Hexanoyl-CoA [cytosol]. fatty-acid-CoA ligase (hexanoate transport via vectoral Co-A coupling) (EC 6.2.1.3), no gene assigned.
- ATP [cytosol] + CoA [cytosol] + H+ [extracellular space] + octanoate [extracellular space] => PPi [cytosol] + 2 H+ [cytosol] + AMP [cytosol] + Octanoyl-CoA [cytosol]. fatty-acid-CoA ligase (octanoate transport via vectoral Co-A coupling) (EC 6.2.1.3), no gene assigned.
- ATP + CoA + octadecynoate => PPi + AMP + Octadecynoyl-CoA in the cytosol. fatty-acid--CoA ligase (octadecynoate) (EC 6.2.1.3), no gene assigned.
- ATP + CoA + ocdca => PPi + H+ + AMP + strcoa in the cytosol. acyl-coenzyme A ligase (EC 6.2.1.3), no gene assigned.
- ATP + CoA + ddca => PPi + H+ + AMP + Lauroyl-CoA in the cytosol. acyl-coenzyme A ligase (EC 6.2.1.3), no gene assigned.
- ATP + CoA + Decanoate => PPi + H+ + AMP + Decanoyl-CoA in the cytosol. fatty-acid--CoA ligase (decanoate), peroxisomal (EC 6.2.1.3), no gene assigned.
- H2O + NAD + octanal <=> 2 H+ + NADH + octanoate in the cytosol. 1-octanal dehydrogenase (NAD+) (EC 1.2.1.3, 1.1.1.70), encoded by EGBHEG_12345.
- ATP + CoA + octanoate => PPi + H+ + AMP + Octanoyl-CoA in the cytosol. octanoyl-CoA ligase (EC 6.2.1.3), no gene assigned.
- ATP + CoA + Fatty acid (Iso-C16:1) <=> PPi + H+ + AMP + Iso-C16:1 CoA in the cytosol. fatty-acid--CoA ligase (Iso-C16:1) (EC 6.2.1.3), no gene assigned.
- ATP + CoA + Fatty acid (Anteiso-C17:1) <=> PPi + H+ + AMP + Anteiso-C17:1 CoA in the cytosol. fatty-acid--CoA ligase (anteiso-C17:1) (EC 6.2.1.3), no gene assigned.
- ATP + CoA + Fatty acid (Iso-C17:1) <=> PPi + H+ + AMP + Iso-C17:1 CoA in the cytosol. fatty-acid--CoA ligase (Iso-C17:1) (EC 6.2.1.3), no gene assigned.
- ATP + CoA + fa1 => PPi + AMP + Iso-C14:0 CoA in the cytosol. fatty-acid--CoA ligase (Iso-C14:0) (EC 6.2.1.3), no gene assigned.
- ATP + CoA + fa4 => PPi + AMP + Anteiso-C15:0 CoA in the cytosol. fatty-acid--CoA ligase (anteiso-C15:0) (EC 6.2.1.3), no gene assigned.
- ATP + CoA + fa3 => PPi + AMP + Iso-C15:0 CoA in the cytosol. fatty-acid--CoA ligase (Iso-C15:0) (EC 6.2.1.3), no gene assigned.
- ATP + CoA + fa6 => PPi + AMP + Iso-C16:0 CoA in the cytosol. fatty-acid--CoA ligase (Iso-C16:0) (EC 6.2.1.3), no gene assigned.
- ATP + CoA + fa11 => PPi + AMP + Iso-C17:0 CoA in the cytosol. fatty-acid--CoA ligase (Iso-C17:0) (EC 6.2.1.3), no gene assigned.
- ATP + CoA + Oleate => PPi + H+ + AMP + cis-octadec-9-enoyl-coa in the cytosol. acyl coa transferase (c18:1(c9)) (EC 6.2.1.3), no gene assigned.
- H2O + NADP + Acetaldehyde => 2 H+ + NADPH + Acetate in the cytosol. aldehyde dehydrogenase, putative / antiquitin, putative (EC 1.2.1.3, 1.1.1.70), encoded by EGBHEG_12345.
- H2O + NAD + 3-Butyn-1-al <=> 2 H+ + NADH + 3-Butynoate in the cytosol. 3-Butyn-1-al:NAD+ oxidoreductase (EC 1.2.1.3, 1.1.1.70), encoded by EGBHEG_12345.
- H2O + NAD + 2-Oxopropanal => 2 H+ + Pyruvate + NADH in the cytosol. ALDEHYDE DEHYDROGENASE (EC 1.2.1.3, 1.1.1.70), encoded by EGBHEG_12345.

Subsystem: octane oxidation